One subsystem of Lreu_0531 (Lactobacillus_reuteri_MM41A_GEM), a genome-scale metabolic model of Limosilactobacillus reuteri: 19 reactions and 20 genes.
The model file names no subsystems; reactions are grouped by the subsystem or pathway that their identifiers have in BiGG, VMH, KEGG or MetaCyc, so a group may be only a fragment of its pathway.

1. Asparaginyl tRNA synthetase, EC 6.1.1.22
   L-Asparagine + ATP + TRNA Asn C10H17O10PR2 => AMP + L-Asparaginyl-tRNA(Asn) + H+ + Diphosphate  (cytosol)
   Genes: MBLCLPDI_02051

2. Alanyl tRNA synthetase, EC 6.1.1.7
   L-Alanine + ATP + TRNA(Ala) => L-Alanyl-tRNA(Ala) + AMP + H+ + Diphosphate  (cytosol)
   Genes: MBLCLPDI_00583

3. Arginyl tRNA synthetase, EC 6.1.1.19
   L-Arginine + ATP + TRNA(Arg) => AMP + L-Arginyl-tRNA(Arg) + H+ + Diphosphate  (cytosol)
   Genes: MBLCLPDI_01405

4. Asparaginyl tRNA synthetase, EC 6.1.1.22
   L-Asparagine + ATP + TRNA Asn C10H17O10PR2 => AMP + L-Asparaginyl-tRNA(Asn) + H+ + Diphosphate  (cytosol)
   Genes: MBLCLPDI_02051

5. Aspartyl tRNA synthetase, EC 6.1.1.12, 6.1.1.23
   L-Aspartate + ATP + TRNA(Asp) => AMP + L-Aspartyl-tRNA(Asp) + H+ + Diphosphate  (cytosol)
   Genes: MBLCLPDI_00812

6. Cysteinyl tRNA synthetase, EC 6.1.1.15, 6.1.1.16
   ATP + L-Cysteine + TRNA(Cys) => AMP + L-Cysteinyl-tRNA(Cys) + H+ + Diphosphate  (cytosol)
   Genes: MBLCLPDI_00330

7. Glycyl tRNA synthetase, EC 6.1.1.14
   ATP + Glycine + TRNA(Gly) => AMP + Glycyl-tRNA(Gly) + H+ + Diphosphate  (cytosol)
   Genes: MBLCLPDI_00829 and MBLCLPDI_00828

8. Histidyl tRNA synthetase, EC 6.1.1.21
   ATP + L-Histidine + TRNA(His) => AMP + H+ + L-Histidyl-tRNA(His) + Diphosphate  (cytosol)
   Genes: MBLCLPDI_02010

9. Isoleucyl tRNA synthetase, EC 6.1.1.5
   ATP + L-Isoleucine + TRNA(Ile) => AMP + H+ + L-Isoleucyl-tRNA(Ile) + Diphosphate  (cytosol)
   Genes: MBLCLPDI_00680

10. Leucyl tRNA synthetase, EC 6.1.1.4
   ATP + L-Leucine + TRNA(Leu) => AMP + H+ + L-Leucyl-tRNA(Leu) + Diphosphate  (cytosol)
   Genes: MBLCLPDI_01432

11. Lysyl tRNA synthetase, EC 6.1.1.6
   ATP + L-Lysine + TRNA(Lys) => AMP + H+ + L-Lysine-tRNA (Lys) + Diphosphate  (cytosol)
   Genes: MBLCLPDI_00289

12. Methionyl tRNA synthetase, EC 6.1.1.10
   ATP + L-Methionine + TRNA(Met) => AMP + H+ + L-Methionyl-tRNA (Met) + Diphosphate  (cytosol)
   Genes: MBLCLPDI_00228

13. Phenylalanyl tRNA synthetase, EC 6.1.1.20
   ATP [cytosol] + L-Phenylalanine [cytosol] + tRNA(Phe) [default] => AMP [cytosol] + H+ [cytosol] + L-Phenylalanyl-tRNA(Phe) [default] + Diphosphate [cytosol]
   Genes: MBLCLPDI_01353 and MBLCLPDI_01352

14. Prolyl tRNA synthetase, EC 6.1.1.15
   ATP + L-Proline + TRNA(Pro) => AMP + H+ + Diphosphate + L-Prolyl-tRNA(Pro)  (cytosol)
   Genes: MBLCLPDI_00778

15. Seryl tRNA synthetase, EC 6.1.1.11
   ATP + L-Serine + TRNA(Ser) => AMP + H+ + Diphosphate + L-Seryl-tRNA(Ser)  (cytosol)
   Genes: MBLCLPDI_00103

16. Threonyl tRNA synthetase, EC 6.1.1.3
   ATP + L-Threonine + TRNA(Thr) => AMP + H+ + Diphosphate + L-Threonyl-tRNA(Thr)  (cytosol)
   Genes: MBLCLPDI_02025

17. Tryptophanyl tRNA synthetase, EC 6.1.1.2
   ATP + TRNA(Trp) + L-Tryptophan => AMP + H+ + Diphosphate + L-Tryptophanyl-tRNA(Trp)  (cytosol)
   Genes: MBLCLPDI_00221

18. Tyrosyl tRNA synthetase, EC 6.1.1.1
   ATP + TRNA(Tyr) + L-Tyrosine => AMP + H+ + Diphosphate + L-Tyrosyl-tRNA(Tyr)  (cytosol)
   Genes: MBLCLPDI_00154

19. Valyl tRNA synthetase, EC 6.1.1.9
   ATP + TRNA(Val) + L-Valine => AMP + H+ + Diphosphate + L-Valyl-tRNA(Val)  (cytosol)
   Genes: MBLCLPDI_00554

Subsystem: tRNA charging